A KEGG organism pathway
Organism: Bacillus cereus G9842 (Prokaryotes > Bacteria > Bacilli > Bacillus) (part 2 of 3)
The steps and any description are KEGG's general ones. This genome's genes are matched to them by orthology.

[Reaction sequence 14]
(3) (2R,3S)-3-Isopropylmalate => 4-Methyl-2-oxopentanoate. (2R,3S)-3-Isopropylmalate + NAD+ <=> (2S)-2-Isopropyl-3-oxosuccinate + NADH + H+ (R04426, EC 1.1.1.85). Catalysed by 3-isopropylmalate dehydrogenase: leuB (BCG9842_B3890). Then: 4-Methyl-2-oxopentanoate + CO2 <=> (2S)-2-Isopropyl-3-oxosuccinate (R01652). Non-enzymatic.

[Reaction sequence 15]
(1) D-Glucose 1-phosphate <=> dTDP-glucose. dTTP + D-Glucose 1-phosphate <=> Diphosphate + dTDP-glucose (R02328, EC 2.7.7.24). Catalysed by glucose-1-phosphate thymidylyltransferase: BCG9842_B4074.
(2) dTDP-glucose <=> dTDP-4-oxo-6-deoxy-D-glucose. dTDP-glucose <=> dTDP-4-oxo-6-deoxy-D-glucose + H2O (R06513, EC 4.2.1.46). Catalysed by dTDP-glucose 4,6-dehydratase: rfbB (BCG9842_B4072).
(3) dTDP-4-oxo-6-deoxy-D-glucose <=> dTDP-4-dehydro-beta-L-rhamnose (R06514, EC 5.1.3.13). Catalysed by dTDP-4-dehydrorhamnose 3,5-epimerase: rfbC (BCG9842_B4073).
(4) dTDP-4-dehydro-beta-L-rhamnose <=> dTDP-L-rhamnose. dTDP-L-rhamnose + NADP+ <=> dTDP-4-dehydro-beta-L-rhamnose + NADPH + H+ (R02777, EC 1.1.1.133). Catalysed by dTDP-4-dehydrorhamnose reductase: rfbD (BCG9842_B4071).

[Reaction sequence 16]
(1) Dimethylallyl diphosphate + Isopentenyl diphosphate <=> Geranyl diphosphate. Dimethylallyl diphosphate + Isopentenyl diphosphate <=> Diphosphate + Geranyl diphosphate (R01658, EC 2.5.1.1). Catalysed by geranylgeranyl diphosphate synthase, type II: ispA (BCG9842_B0946).
(2) Geranyl diphosphate + Isopentenyl diphosphate <=> trans,trans-Farnesyl diphosphate. Geranyl diphosphate + Isopentenyl diphosphate <=> Diphosphate + trans,trans-Farnesyl diphosphate (R02003, EC 2.5.1.10). Catalysed by geranylgeranyl diphosphate synthase, type II: ispA.
(3) trans,trans-Farnesyl diphosphate + Isopentenyl diphosphate <=> Geranylgeranyl diphosphate. trans,trans-Farnesyl diphosphate + Isopentenyl diphosphate <=> Diphosphate + Geranylgeranyl diphosphate (R02061, EC 2.5.1.29). Catalysed by geranylgeranyl diphosphate synthase, type II: ispA.

[Reaction sequence 17]
(1) L-Serine <=> O-Acetyl-L-serine. L-Serine + Acetyl-CoA <=> O-Acetyl-L-serine + CoA (R00586, EC 2.3.1.30). Catalysed by serine O-acetyltransferase: cysE (BCG9842_B5217).
(2) O-Acetyl-L-serine + Hydrogen sulfide <=> L-Cysteine. O-Acetyl-L-serine + Hydrogen sulfide <=> L-Cysteine + Acetate (R00897, EC 2.5.1.47). Catalysed by cysteine synthase: BCG9842_B2298, cysK2 (BCG9842_B3506), cysK1 (BCG9842_B5241).

[Reaction sequence 18 (genes listed for only part of it)]
(1) L-Glutamate <=> L-Glutamyl-tRNA(Glu). Reaction R05578. No gene is listed for this step.
(2) L-Glutamyl-tRNA(Glu) <=> (S)-4-Amino-5-oxopentanoate. Reaction R04109 (hemA), as in step 1 of reaction sequence 7.
(3) (S)-4-Amino-5-oxopentanoate <=> 5-Aminolevulinate. Reaction R02272 (hemL2, hemL1), as in step 2 of reaction sequence 7.
(4) 5-Aminolevulinate <=> Porphobilinogen. Reaction R00036 (hemB), as in step 3 of reaction sequence 7.
(5) Porphobilinogen <=> Hydroxymethylbilane. Reaction R00084 (hemC), as in step 4 of reaction sequence 7.
(6) Hydroxymethylbilane <=> Uroporphyrinogen III. Reaction R03165 (hemD, BCG9842_B3164), as in step 5 of reaction sequence 7.
(7) Uroporphyrinogen III <=> Coproporphyrinogen III. Uroporphyrinogen III <=> Coproporphyrinogen III + 4 CO2 (R03197, EC 4.1.1.37). Catalysed by uroporphyrinogen decarboxylase: hemE (BCG9842_B4202).
(8) Coproporphyrinogen III <=> Protoporphyrinogen IX. Coproporphyrinogen III + 2 S-Adenosyl-L-methionine <=> Protoporphyrinogen IX + 2 CO2 + 2 L-Methionine + 2 5'-Deoxyadenosine (R06895, EC 1.3.98.3). Catalysed by oxygen-independent coproporphyrinogen III oxidase: hemN (BCG9842_B0800), BCG9842_B4404.
(9) Protoporphyrinogen IX <=> Protoporphyrin. Protoporphyrinogen IX + 3 Oxygen <=> Protoporphyrin + 3 Hydrogen peroxide (R03222, EC 1.3.3.4). Catalysed by protoporphyrinogen/coproporphyrinogen III oxidase: hemY2 (BCG9842_B2948), hemY1 (BCG9842_B4200).
(10) Protoporphyrin <=> Heme. Protoporphyrin + Fe2+ <=> Heme + 2 H+ (R00310, EC 4.98.1.1). Catalysed by protoporphyrin/coproporphyrin ferrochelatase: hemH2 (BCG9842_B4133), hemH1 (BCG9842_B4201).

[Reaction sequence 19 (genes listed for only part of it)]
(1) Ammonia <=> L-Glutamine. ATP + L-Glutamate + Ammonia <=> ADP + Orthophosphate + L-Glutamine (R00253, EC 6.3.1.2). Catalysed by glutamine synthetase: glnA (BCG9842_B1502).
(2) L-Glutamine <=> Carbamoyl phosphate. 2 ATP + L-Glutamine + HCO3- + H2O <=> 2 ADP + Orthophosphate + L-Glutamate + Carbamoyl phosphate (R00575, EC 6.3.5.5). Catalysed by carbamoyl-phosphate synthase large subunit: carB (BCG9842_B1257); carbamoyl-phosphate synthase small subunit: BCG9842_B1256.
(3) Carbamoyl phosphate <=> L-Citrulline. Carbamoyl phosphate + L-Ornithine <=> Orthophosphate + L-Citrulline (R01398, EC 2.1.3.3). Catalysed by ornithine carbamoyltransferase: argF_1 (BCG9842_B0998), argF_2 (BCG9842_B4897).
(4) L-Citrulline <=> N-(L-Arginino)succinate. ATP + L-Citrulline + L-Aspartate <=> AMP + Diphosphate + N-(L-Arginino)succinate (R01954, EC 6.3.4.5). Catalysed by argininosuccinate synthase: argG (BCG9842_B0497).
(5) N-(L-Arginino)succinate <=> L-Arginine. N-(L-Arginino)succinate <=> Fumarate + L-Arginine (R01086, EC 4.3.2.1). Catalysed by argininosuccinate lyase: argH2 (BCG9842_B0498), argH1 (BCG9842_B1660).
(6) L-Arginine <=> CO2 + Ammonia. Reaction R13308. No gene is listed for this step.

[Reaction sequence 20 (genes listed for only part of it)]
(1) D-Glucose 1-phosphate <=> ADP-glucose. ATP + D-Glucose 1-phosphate <=> Diphosphate + ADP-glucose (R00948, EC 2.7.7.27). Catalysed by glucose-1-phosphate adenylyltransferase: glgC (BCG9842_B0239), glgD (BCG9842_B0240).
(2) ADP-glucose <=> Amylose. ADP-glucose + Amylose <=> ADP + Amylose (R02421, EC 2.4.1.21). Catalysed by starch synthase: glgA (BCG9842_B0241).
(3) Amylose <=> Starch (R02110, EC 2.4.1.18). Catalysed by 1,4-alpha-glucan branching enzyme: glgB (BCG9842_B0238).
(4) Starch <=> Maltodextrin. Reaction R11261. No gene is listed for this step.
(5) Maltodextrin <=> 1-alpha-D-[(1->4)-alpha-D-Glucosyl](n-1)-alpha-D-glucopyranoside. Reaction R01824. No gene is listed for this step.
(6) 1-alpha-D-[(1->4)-alpha-D-Glucosyl](n-1)-alpha-D-glucopyranoside <=> alpha,alpha-Trehalose. Reaction R11256. No gene is listed for this step.

[Further reactions]
- 3-Oxo-OPC8-CoA <=> OPC6-CoA. OPC6-CoA + Acetyl-CoA <=> CoA + 3-Oxo-OPC8-CoA (R07891, EC 2.3.1.16). Catalysed by acetyl-CoA acyltransferase: BCG9842_B0095.
- 3-Oxo-OPC6-CoA <=> OPC4-CoA. OPC4-CoA + Acetyl-CoA <=> CoA + 3-Oxo-OPC6-CoA (R07895, EC 2.3.1.16). Catalysed by acetyl-CoA acyltransferase: BCG9842_B0095.
- 3-Oxo-OPC4-CoA <=> (+)-7-Isojasmonic acid CoA. (+)-7-Isojasmonic acid CoA + Acetyl-CoA <=> CoA + 3-Oxo-OPC4-CoA (R07899, EC 2.3.1.16). Catalysed by acetyl-CoA acyltransferase: BCG9842_B0095.
- Acetyl-CoA <=> Acetoacetyl-CoA. 2 Acetyl-CoA <=> CoA + Acetoacetyl-CoA (R00238, EC 2.3.1.16, 2.3.1.9). Catalysed by acetyl-CoA C-acetyltransferase: BCG9842_B1109, BCG9842_B1582, BCG9842_B5485; acetyl-CoA acyltransferase: BCG9842_B0095.
- 2-Phosphoglycolate <=> Glycolate. 2-Phosphoglycolate + H2O <=> Glycolate + Orthophosphate (R01334, EC 3.1.3.18). Catalysed by phosphoglycolate phosphatase: BCG9842_B3109, BCG9842_B3123, BCG9842_B4950.
- Glycolate + Oxygen <=> Glyoxylate + Hydrogen peroxide (R00475, EC 1.1.3.15). Catalysed by glycolate dehydrogenase FAD-linked subunit: glcD (BCG9842_B3996); glycolate dehydrogenase iron-sulfur subunit: BCG9842_B3997.
- Hydrogen peroxide <=> Oxygen. 2 Hydrogen peroxide <=> Oxygen + 2 H2O (R00009, EC 1.11.1.6). Catalysed by catalase: BCG9842_B0344, BCG9842_B2220, katB (BCG9842_B4132), BCG9842_B4438.
- Glycine <=> L-Serine. 5,10-Methylenetetrahydrofolate + Glycine + H2O <=> Tetrahydrofolate + L-Serine (R00945, EC 2.1.2.1). Catalysed by glycine hydroxymethyltransferase: glyA (BCG9842_B5513).
- Hydroxypyruvate <=> D-Glycerate. D-Glycerate + NAD+ <=> Hydroxypyruvate + NADH + H+ (R01388, EC 1.1.1.81). Catalysed by glyoxylate/hydroxypyruvate/2-ketogluconate reductase: BCG9842_B0199.
- Hydroxypyruvate <=> D-Glycerate. D-Glycerate + NADP+ <=> Hydroxypyruvate + NADPH + H+ (R01392, EC 1.1.1.79, 1.1.1.81). Catalysed by glyoxylate/hydroxypyruvate/2-ketogluconate reductase: BCG9842_B0199.
- Glycine <=> Ammonia. Glycine + Tetrahydrofolate + NAD+ <=> 5,10-Methylenetetrahydrofolate + Ammonia + CO2 + NADH + H+ (R01221, EC 1.4.1.27). Catalysed by glycine cleavage system P protein (glycine dehydrogenase) subunit 1: yqhJ (BCG9842_B0902); glycine cleavage system P protein (glycine dehydrogenase) subunit 2: yqhK (BCG9842_B0903); dihydrolipoyl dehydrogenase: bfmbC (BCG9842_B0961), pdhD (BCG9842_B1168), acoL (BCG9842_B2511); glycine cleavage system T protein (aminomethyltransferase): gcvT (BCG9842_B0901); glycine cleavage system H protein: gcvH (BCG9842_B0105).
- 2-Methoxy-6-all-trans-polyprenyl-1,4-benzoquinol <=> 5-Methoxy-2-methyl-3-(all-trans-polyprenyl)benzene-1,4-diol. S-Adenosyl-L-methionine + 2-Methoxy-6-all-trans-polyprenyl-1,4-benzoquinol <=> S-Adenosyl-L-homocysteine + 5-Methoxy-2-methyl-3-(all-trans-polyprenyl)benzene-1,4-diol (R09737, EC 2.1.1.201). Catalysed by demethylmenaquinone methyltransferase / 2-methoxy-6-polyprenyl-1,4-benzoquinol methylase: menG.
- D-Mannose 6-phosphate <=> D-Mannose 1-phosphate (R01818, EC 5.4.2.8). Catalysed by mannose-1-phosphate guanylyltransferase / phosphomannomutase: BCG9842_B0853.
- D-Mannose 1-phosphate <=> GDP-mannose. GTP + D-Mannose 1-phosphate <=> Diphosphate + GDP-mannose (R00885, EC 2.7.7.13). Catalysed by mannose-1-phosphate guanylyltransferase / phosphomannomutase: BCG9842_B0853.
- Anthraniloyl-CoA <=> 2-Methylquinolin-4-ol. Anthraniloyl-CoA + 2 Malonyl-CoA <=> 2-Methylquinolin-4-ol + 3 CO2 + 3 CoA (R12049, EC 2.3.1.-). Catalysed by acyl carrier protein: acpP (BCG9842_B1294), BCG9842_B3396.
- Indoleglycerol phosphate <=> Indole. Indoleglycerol phosphate <=> Indole + D-Glyceraldehyde 3-phosphate (R02340, EC 4.2.1.20). Catalysed by tryptophan synthase alpha chain: trpA; tryptophan synthase beta chain: trpB.
- L-Methionine <=> S-Adenosyl-L-methionine. Orthophosphate + Diphosphate + S-Adenosyl-L-methionine <=> ATP + L-Methionine + H2O (R00177, EC 2.5.1.6). Catalysed by S-adenosylmethionine synthetase: metK (BCG9842_B0363).
- L-4-Hydroxyphenylglycine + L-Arginine + L-Serine <=> Nocardicin G. 5 ATP + 3 L-4-Hydroxyphenylglycine + L-Arginine + L-Serine + H2O <=> 5 AMP + 5 Diphosphate + Nocardicin G + L-4-Hydroxyphenylglycyl-L-arginine (R10880). Catalysed by MbtH protein: BCG9842_B2987.
- Chorismate <=> Prephenate (R01715, EC 5.4.99.5). Catalysed by 3-deoxy-7-phosphoheptulonate synthase / chorismate mutase: BCG9842_B2280.
- Prephenate <=> Phenylpyruvate. Prephenate <=> Phenylpyruvate + H2O + CO2 (R01373, EC 4.2.1.51). Catalysed by prephenate dehydratase: pheA (BCG9842_B0682).
- Phenylpyruvate <=> L-Phenylalanine. L-Phenylalanine + 2-Oxoglutarate <=> Phenylpyruvate + L-Glutamate (R00694, EC 2.6.1.1, 2.6.1.9). Catalysed by aspartate aminotransferase: aspB (BCG9842_B3744); histidinol-phosphate aminotransferase: hisC2, hisC1.
- Fe-coproporphyrin III <=> Heme. Fe-coproporphyrin III + 2 Hydrogen peroxide <=> Heme + 2 CO2 + 4 H2O (R11522, EC 1.3.98.5). Catalysed by hydrogen peroxide-dependent heme synthase: BCG9842_B5440.
- L-Arogenate <=> L-Phenylalanine. L-Arogenate <=> L-Phenylalanine + H2O + CO2 (R00691, EC 4.2.1.51). Catalysed by prephenate dehydratase: pheA.
- trans,trans-Farnesyl diphosphate <=> di-trans,poly-cis-Undecaprenyl diphosphate. trans,trans-Farnesyl diphosphate + 8 Isopentenyl diphosphate <=> di-trans,poly-cis-Undecaprenyl diphosphate + 8 Diphosphate (R06447, EC 2.5.1.31). Catalysed by undecaprenyl diphosphate synthase: uppS (BCG9842_B1323).
- trans,trans-Farnesyl diphosphate <=> all-trans-Heptaprenyl diphosphate. trans,trans-Farnesyl diphosphate + 4 Isopentenyl diphosphate <=> all-trans-Heptaprenyl diphosphate + 4 Diphosphate (R09247, EC 2.5.1.30). Catalysed by heptaprenyl diphosphate synthase component 1: BCG9842_B3777; heptaprenyl diphosphate synthase component 2: hepT (BCG9842_B3775).
- Acyl-carrier protein + Malonyl-CoA <=> Malonyl-[acyl-carrier protein]. Malonyl-CoA + Acyl-carrier protein <=> CoA + Malonyl-[acyl-carrier protein] (R01626, EC 2.3.1.39). Catalysed by [acyl-carrier-protein] S-malonyltransferase: fabD (BCG9842_B1292).
- Acetyl-CoA <=> Malonyl-CoA. ATP + Acetyl-CoA + HCO3- <=> ADP + Orthophosphate + Malonyl-CoA (R00742, EC 6.4.1.2). Catalysed by acetyl-CoA carboxylase, biotin carboxylase subunit: accC (BCG9842_B0940), BCG9842_B2811; acetyl-CoA carboxylase carboxyl transferase subunit alpha: accA (BCG9842_B0527); acetyl-CoA carboxylase carboxyl transferase subunit beta: accD (BCG9842_B0526); acetyl-CoA carboxylase biotin carboxyl carrier protein: accB (BCG9842_B0939), BCG9842_B2810.
- Acetaldehyde <=> Acetate. Acetaldehyde + NAD+ + H2O <=> Acetate + NADH + H+ (R00710, EC 1.2.1.3). Catalysed by aldehyde dehydrogenase (NAD+): dhaS (BCG9842_B1655), BCG9842_B2450, BCG9842_B4008.
- Acetate <=> Acetyl-CoA. ATP + Acetate + CoA <=> AMP + Diphosphate + Acetyl-CoA (R00235, EC 6.2.1.1). Catalysed by acetyl-CoA synthetase: acsA (BCG9842_B0464), BCG9842_B0481, BCG9842_B2806.
- Propanoyl-CoA + Acetyl-CoA <=> 2-Methylacetoacetyl-CoA. Propanoyl-CoA + Acetyl-CoA <=> CoA + 2-Methylacetoacetyl-CoA (R00927, EC 2.3.1.16). Catalysed by acetyl-CoA acyltransferase: BCG9842_B0095.
- Malonyl-CoA <=> Dodecanoyl-[acyl-carrier protein]. Malonyl-CoA + Acetyl-CoA <=> Dodecanoyl-[acyl-carrier protein] (R11671). Catalysed by 3-oxoacyl-[acyl-carrier protein] reductase: BCG9842_B0503, fabG (BCG9842_B1293), BCG9842_B1415, BCG9842_B1654, BCG9842_B1891, BCG9842_B2043, BCG9842_B2870, BCG9842_B5129; enoyl-[acyl-carrier protein] reductase I: fabI (BCG9842_B4070); [acyl-carrier-protein] S-malonyltransferase: fabD.
- L-Aspartate <=> Oxaloacetate. L-Aspartate + 2-Oxoglutarate <=> Oxaloacetate + L-Glutamate (R00355, EC 2.6.1.1). Catalysed by aspartate aminotransferase: aspB.
- Oxaloacetate <=> Phosphoenolpyruvate. ATP + Oxaloacetate <=> ADP + Phosphoenolpyruvate + CO2 (R00341, EC 4.1.1.49). Catalysed by phosphoenolpyruvate carboxykinase (ATP): pckA (BCG9842_B0361).
- sn-Glycerol 1-phosphate <=> Heptaprenylglyceryl phosphate. sn-Glycerol 1-phosphate + all-trans-Heptaprenyl diphosphate <=> Heptaprenylglyceryl phosphate + Diphosphate (R12699, EC 2.5.1.-). Catalysed by heptaprenylglyceryl phosphate synthase: BCG9842_B4970.
- Heptaprenylglycerol <=> Diacetylheptaprenylglycerol. Heptaprenylglycerol + 2 Acetyl-CoA <=> Diacetylheptaprenylglycerol + 2 CoA (R12701, EC 2.3.1.-). Catalysed by heptaprenylglycerol acetyltransferase: BCG9842_B5678.
- Pyruvate <=> Phosphoenolpyruvate. ATP + Pyruvate <=> ADP + Phosphoenolpyruvate (R00200, EC 2.7.1.40). Catalysed by pyruvate kinase: pyk (BCG9842_B0529), pykA1 (BCG9842_B1896).
- Pyruvate <=> Acetyl-CoA. Pyruvate + CoA + NAD+ <=> Acetyl-CoA + CO2 + NADH + H+ (R00209, EC 1.2.1.104). Catalysed by pyruvate dehydrogenase E1 component subunit alpha: pdhA (BCG9842_B1165); pyruvate dehydrogenase E1 component subunit beta: pdhB (BCG9842_B1166); dihydrolipoyl dehydrogenase: bfmbC, pdhD, acoL; pyruvate dehydrogenase E2 component (dihydrolipoyllysine-residue acetyltransferase): pdhC (BCG9842_B1167), acoC (BCG9842_B2510).
- Pyruvate <=> Acetyl-CoA. 2 Reduced ferredoxin + Acetyl-CoA + CO2 + 2 H+ <=> 2 Oxidized ferredoxin + Pyruvate + CoA (R01196, EC 1.2.7.11). Catalysed by 2-oxoglutarate/2-oxoacid ferredoxin oxidoreductase subunit alpha: BCG9842_B1426; 2-oxoglutarate/2-oxoacid ferredoxin oxidoreductase subunit beta: BCG9842_B1427.
- Dopamine <=> 3,4-Dihydroxyphenylacetaldehyde. Dopamine + H2O + Oxygen <=> 3,4-Dihydroxyphenylacetaldehyde + Ammonia + Hydrogen peroxide (R04300, EC 1.4.3.4). Catalysed by monoamine oxidase: BCG9842_B3289, BCG9842_B3414.
- L-Tyrosine <=> 3-(4-Hydroxyphenyl)pyruvate. L-Tyrosine + 2-Oxoglutarate <=> 3-(4-Hydroxyphenyl)pyruvate + L-Glutamate (R00734, EC 2.6.1.1, 2.6.1.9). Catalysed by aspartate aminotransferase: aspB; histidinol-phosphate aminotransferase: hisC2, hisC1.
- Dimethylallyl diphosphate <=> tRNA containing 6-isopentenyladenosine. Dimethylallyl diphosphate + tRNA adenine <=> Diphosphate + tRNA containing 6-isopentenyladenosine (R01122, EC 2.5.1.75). Catalysed by tRNA dimethylallyltransferase: miaA (BCG9842_B1489).
- Dimethylallyl diphosphate <=> 1-Hydroxy-2-methyl-2-butenyl 4-diphosphate. Dimethylallyl diphosphate + 2 Oxidized ferredoxin + H2O <=> 1-Hydroxy-2-methyl-2-butenyl 4-diphosphate + 2 Reduced ferredoxin + 2 H+ (R08210, EC 1.17.7.4). Catalysed by 4-hydroxy-3-methylbut-2-en-1-yl diphosphate reductase: lytB.
- Menaquinone <=> Menaquinol. Menaquinone + H+ + NADH <=> Menaquinol + NAD+ (R02964, EC 1.6.5.2). Catalysed by NAD(P)H dehydrogenase (quinone): BCG9842_B0139, BCG9842_B1921.
- Isochorismate <=> (2S,3S)-2,3-Dihydro-2,3-dihydroxybenzoate. Isochorismate + H2O <=> (2S,3S)-2,3-Dihydro-2,3-dihydroxybenzoate + Pyruvate (R03037, EC 3.3.2.1). Catalysed by bifunctional isochorismate lyase / aryl carrier protein: bacB (BCG9842_B2989).
- (2S,3S)-2,3-Dihydro-2,3-dihydroxybenzoate <=> 2,3-Dihydroxybenzoate. (2S,3S)-2,3-Dihydro-2,3-dihydroxybenzoate + NAD+ <=> 2,3-Dihydroxybenzoate + NADH + H+ (R01505, EC 1.3.1.28). Catalysed by 2,3-dihydro-2,3-dihydroxybenzoate dehydrogenase: bacA (BCG9842_B2992).
- 2,3-Dihydroxybenzoate <=> Enterochelin. 6 ATP + 3 2,3-Dihydroxybenzoate + 3 L-Serine <=> Enterochelin + 6 AMP + 6 Diphosphate (R07644, EC 6.3.2.14). Catalysed by bifunctional isochorismate lyase / aryl carrier protein: bacB; 2,3-dihydroxybenzoate---[aryl-carrier protein] ligase: bacE (BCG9842_B2990).
- Phylloquinol <=> Phylloquinone. Phylloquinone + NADH + H+ <=> Phylloquinol + NAD+ (R03816, EC 1.6.5.2). Catalysed by NAD(P)H dehydrogenase (quinone): BCG9842_B0139, BCG9842_B1921.
- (S)-2-Acetolactate <=> (R)-Acetoin. (S)-2-Acetolactate <=> (R)-Acetoin + CO2 (R02948, EC 4.1.1.5). Catalysed by acetolactate decarboxylase: alsD (BCG9842_B4409).
- L-Valine <=> 3-Methyl-2-oxobutanoic acid. L-Valine + H2O + NAD+ <=> 3-Methyl-2-oxobutanoic acid + Ammonia + NADH + H+ (R01434, EC 1.4.1.9). Catalysed by leucine dehydrogenase: BCG9842_B0959.
- L-Isoleucine <=> (S)-3-Methyl-2-oxopentanoic acid. L-Isoleucine + NAD+ + H2O <=> (S)-3-Methyl-2-oxopentanoic acid + Ammonia + NADH + H+ (R02196, EC 1.4.1.9). Catalysed by leucine dehydrogenase: BCG9842_B0959.
- 2-Oxoglutarate <=> Succinyl-CoA. 2 Reduced ferredoxin + Succinyl-CoA + CO2 + 2 H+ <=> 2 Oxidized ferredoxin + 2-Oxoglutarate + CoA (R01197, EC 1.2.7.11, 1.2.7.3). Catalysed by 2-oxoglutarate/2-oxoacid ferredoxin oxidoreductase subunit alpha: BCG9842_B1426; 2-oxoglutarate/2-oxoacid ferredoxin oxidoreductase subunit beta: BCG9842_B1427.
- 2-Oxoglutarate <=> Succinyl-CoA. 2-Oxoglutarate + CoA + NAD+ <=> Succinyl-CoA + CO2 + NADH + H+ (R08549, EC 1.2.1.105). Catalysed by 2-oxoglutarate dehydrogenase E1 component: odhA (BCG9842_B4030); dihydrolipoyl dehydrogenase: bfmbC, pdhD, acoL; 2-oxoglutarate dehydrogenase E2 component (dihydrolipoamide succinyltransferase): odhB (BCG9842_B4031).
- L-Glutamate <=> 2-Oxoglutarate. 2 L-Glutamate + NADP+ <=> L-Glutamine + 2-Oxoglutarate + NADPH + H+ (R00114, EC 1.4.1.13). Catalysed by glutamate synthase (NADPH) large chain: BCG9842_B4791.
- L-Glutamate <=> L-Glutamyl 5-phosphate. ATP + L-Glutamate <=> ADP + L-Glutamyl 5-phosphate (R00239, EC 2.7.2.11). Catalysed by glutamate 5-kinase: proB (BCG9842_B2251).
- L-Glutamate <=> N-Acetyl-L-glutamate. Acetyl-CoA + L-Glutamate <=> CoA + N-Acetyl-L-glutamate (R00259, EC 2.3.1.1). Catalysed by amino-acid N-acetyltransferase: BCG9842_B4451; glutamate N-acetyltransferase / amino-acid N-acetyltransferase: argJ (BCG9842_B0995).
- N-Acetyl-L-glutamate <=> N-Acetyl-L-glutamate 5-phosphate. ATP + N-Acetyl-L-glutamate <=> ADP + N-Acetyl-L-glutamate 5-phosphate (R02649, EC 2.7.2.8). Catalysed by acetylglutamate kinase: argB (BCG9842_B0996).
- Uroporphyrinogen I <=> Coproporphyrinogen I. Uroporphyrinogen I <=> Coproporphyrinogen I + 4 CO2 (R04972, EC 4.1.1.37). Catalysed by uroporphyrinogen decarboxylase: hemE.
- Coproporphyrinogen III <=> Coproporphyrin III. Coproporphyrinogen III + 3 Oxygen <=> Coproporphyrin III + 3 Hydrogen peroxide (R04178, EC 1.3.3.15). Catalysed by protoporphyrinogen/coproporphyrinogen III oxidase: hemY2, hemY1.
- Heme <=> Heme O. Heme + H2O + trans,trans-Farnesyl diphosphate <=> Heme O + Diphosphate (R07411, EC 2.5.1.141). Catalysed by heme o synthase: BCG9842_B1192.
- Heme O <=> Heme A. Heme O + H2O + 2 Acceptor <=> Heme A + 2 Reduced acceptor (R07412, EC 1.17.99.9). Catalysed by heme a synthase: ctaA (BCG9842_B1191).
- Heme <=> 5-Oxo-delta-bilirubin. Heme + 5 Reduced acceptor + 4 Oxygen <=> 5-Oxo-delta-bilirubin + Fe2+ + Formaldehyde + 5 Acceptor + 4 H2O (R10468, EC 1.14.99.48). Catalysed by heme oxygenase (staphylobilin-producing): isdG (BCG9842_B0586), BCG9842_B2256.
- 3-Phospho-D-glycerate <=> 3-Phospho-D-glyceroyl phosphate. ATP + 3-Phospho-D-glycerate <=> ADP + 3-Phospho-D-glyceroyl phosphate (R01512, EC 2.7.2.3). Catalysed by phosphoglycerate kinase: pgk (BCG9842_B5700).
- 3-Phospho-D-glycerate <=> 3-Phosphonooxypyruvate. 3-Phospho-D-glycerate + NAD+ <=> 3-Phosphonooxypyruvate + NADH + H+ (R01513, EC 1.1.1.95). Catalysed by D-3-phosphoglycerate dehydrogenase / 2-oxoglutarate reductase: BCG9842_B1989.
- L-Serine <=> Pyruvate. L-Serine <=> Pyruvate + Ammonia (R00220, EC 4.3.1.17, 4.3.1.19). Catalysed by L-serine dehydratase: sdaAB2 (BCG9842_B0988), sdaAA2 (BCG9842_B0989); threonine dehydratase: tdcB (BCG9842_B2906), ilvA (BCG9842_B3487).
- O-Phospho-L-serine <=> 3-Phosphonooxypyruvate. O-Phospho-L-serine + 2-Oxoglutarate <=> 3-Phosphonooxypyruvate + L-Glutamate (R04173, EC 2.6.1.52). Catalysed by phosphoserine aminotransferase: serC (BCG9842_B1988).
- L-Cystathionine <=> L-Cysteine. L-Cystathionine + H2O <=> L-Cysteine + Ammonia + 2-Oxobutanoate (R01001, EC 4.4.1.1). Catalysed by cystathionine gamma-lyase / homocysteine desulfhydrase: BCG9842_B0745.
- L-Cystathionine <=> L-Homocysteine. L-Cystathionine + H2O <=> L-Homocysteine + Ammonia + Pyruvate (R01286, EC 4.4.1.13). Catalysed by cysteine-S-conjugate beta-lyase: BCG9842_B0863; cysteine-S-conjugate beta-lyase: BCG9842_B0196.
- L-Homocysteine <=> L-Methionine. 5-Methyltetrahydrofolate + L-Homocysteine <=> Tetrahydrofolate + L-Methionine (R00946, EC 2.1.1.13). Catalysed by 5-methyltetrahydrofolate--homocysteine methyltransferase: metH (BCG9842_B0868); methionine synthase / methylenetetrahydrofolate reductase (NADH): BCG9842_B0867.
- 2-(2'-Methylthio)ethylmalic acid <=> 3-(2'-Methylthio)ethylmalic acid (R08620, EC 4.2.1.170). Catalysed by 3-isopropylmalate/(R)-2-methylmalate dehydratase large subunit: leuC.
- 2-Oxo-5-methylthiopentanoic acid <=> Homomethionine. 2-Oxo-5-methylthiopentanoic acid + L-Amino acid <=> Homomethionine + 2-Oxo acid (R08622, EC 2.6.1.-). Catalysed by branched-chain amino acid aminotransferase: ilvE2, ilvE1.
- L-Homocysteine <=> L-Methionine. 5-Methyltetrahydropteroyltri-L-glutamate + L-Homocysteine <=> Tetrahydropteroyltri-L-glutamate + L-Methionine (R04405, EC 2.1.1.14). Catalysed by 5-methyltetrahydropteroyltriglutamate--homocysteine methyltransferase: metE (BCG9842_B1131).
- D-Glycerate <=> 2-Phospho-D-glycerate. D-Glycerate + ATP <=> 2-Phospho-D-glycerate + ADP (R08572, EC 2.7.1.165). Catalysed by glycerate 2-kinase: BCG9842_B5139.
- 2-Phospho-D-glycerate <=> Phosphoenolpyruvate. 2-Phospho-D-glycerate <=> Phosphoenolpyruvate + H2O (R00658, EC 4.2.1.11). Catalysed by enolase 1/2/3: eno (BCG9842_B5703).
- 2-Phospho-D-glycerate <=> 3-Phospho-D-glycerate (R01518, EC 5.4.2.11, 5.4.2.12). Catalysed by 2,3-bisphosphoglycerate-dependent phosphoglycerate mutase: BCG9842_B0126, BCG9842_B1453, gpm (BCG9842_B2893), BCG9842_B3241, BCG9842_B3581; 2,3-bisphosphoglycerate-independent phosphoglycerate mutase: gpmI (BCG9842_B5702).
- Ammonia <=> Carbamoyl phosphate. ATP + Ammonia + HCO3- <=> ADP + Carbamoyl phosphate + H2O (R00150, EC 2.7.2.2). Catalysed by carbamate kinase: arcC (BCG9842_B4895).
- Ammonia <=> L-Glutamine. L-Glutamine + H2O <=> L-Glutamate + Ammonia (R00256, EC 3.5.1.2, 6.3.5.5). Catalysed by glutaminase: glsA2 (BCG9842_B2097), glsA1 (BCG9842_B4820); carbamoyl-phosphate synthase large subunit: carB; carbamoyl-phosphate synthase small subunit: BCG9842_B1256; phosphoribosylformylglycinamidine synthase subunit PurQ / glutaminase: purQ (BCG9842_B4981).
- L-Proline <=> (S)-1-Pyrroline-5-carboxylate. L-Proline + NAD+ <=> (S)-1-Pyrroline-5-carboxylate + NADH + H+ (R01248, EC 1.5.1.2). Catalysed by pyrroline-5-carboxylate reductase: proC3 (BCG9842_B0990), proC2 (BCG9842_B2105), proC1 (BCG9842_B2250), BCG9842_B5103.
- L-Proline <=> (S)-1-Pyrroline-5-carboxylate. L-Proline + NADP+ <=> (S)-1-Pyrroline-5-carboxylate + NADPH + H+ (R01251, EC 1.5.1.2). Catalysed by pyrroline-5-carboxylate reductase: proC3, proC2, proC1, BCG9842_B5103.
- L-Proline <=> (S)-1-Pyrroline-5-carboxylate. L-Proline + Quinone <=> (S)-1-Pyrroline-5-carboxylate + Hydroquinone (R01253, EC 1.5.5.2). Catalysed by proline dehydrogenase: BCG9842_B0091, BCG9842_B5008.
- ATP + Glycerol <=> ADP + sn-Glycerol 3-phosphate (R00847, EC 2.7.1.30). Catalysed by glycerol kinase: glpK (BCG9842_B4233).
- ATP + Glycerone <=> ADP + Glycerone phosphate (R01011, EC 2.7.1.29). Catalysed by triose/dihydroxyacetone kinase / FAD-AMP lyase (cyclizing): BCG9842_B4294.
- Links D-Glyceraldehyde and D-Glycerate. D-Glyceraldehyde + NAD+ + H2O <=> D-Glycerate + NADH + H+ (R01752, EC 1.2.1.3). Catalysed by aldehyde dehydrogenase (NAD+): dhaS, BCG9842_B2450, BCG9842_B4008.
- Links Triacylglycerol and 1,2-Diacyl-sn-glycerol. Triacylglycerol + H2O <=> 1,2-Diacyl-sn-glycerol + Fatty acid (R02250, EC 3.1.1.3). Catalysed by triacylglycerol lipase: BCG9842_B0244, BCG9842_B2744.
- CDP-diacylglycerol <=> Phosphatidylserine. CDP-diacylglycerol + L-Serine <=> CMP + Phosphatidylserine (R01800, EC 2.7.8.8). Catalysed by CDP-diacylglycerol---serine O-phosphatidyltransferase: BCG9842_B3875, pssA (BCG9842_B4302).
- Phosphatidylserine <=> Phosphatidylethanolamine. Phosphatidylserine <=> Phosphatidylethanolamine + CO2 (R02055, EC 4.1.1.65). Catalysed by phosphatidylserine decarboxylase: psd (BCG9842_B0779).
- Phosphatidate <=> CDP-diacylglycerol. CTP + Phosphatidate <=> Diphosphate + CDP-diacylglycerol (R01799, EC 2.7.7.41). Catalysed by phosphatidate cytidylyltransferase: cdsA (BCG9842_B1324).

This pathway is Biosynthesis of secondary metabolites - Bacillus cereus G9842.
KEGG pathway bcg01110
